# Cardiolipin Biosynthesis CL(18:1(9Z)/22:5(4Z,7Z,10Z,13Z,16Z)/22:6(4Z,7Z,10Z,13Z,16Z,19Z)/18:1(11Z)) (SMP0079393, PW080409)

Organism: Bos taurus
Category: Metabolic

## Description
Cardiolipin (CL) is an important component of the inner mitochondrial membrane where it constitutes about 20% of the total lipid composition. It is essential for the optimal function of numerous enzymes that are involved in mitochondrial energy metabolism. (Wikipedia) Cardiolipin biosynthesis occurs mainly in the mitochondria, but there also exists an alternative synthesis route for CDP-diacylglycerol that takes place in the endoplasmic reticulum. This second route may supplement this pathway. All membrane-localized enzymes are coloured dark green in the image. First, dihydroxyacetone phosphate (or glycerone phosphate) from glycolysis is used by the cytosolic enzyme glycerol-3-phosphate dehydrogenase [NAD(+)] to synthesize sn-glycerol 3-phosphate. Second, the mitochondrial outer membrane enzyme glycerol-3-phosphate acyltransferase esterifies an acyl-group to the sn-1 position of sn-glycerol 3-phosphate to form 1-acyl-sn-glycerol 3-phosphate (lysophosphatidic acid or LPA). Third, the enzyme 1-acyl-sn-glycerol-3-phosphate acyltransferase converts LPA into phosphatidic acid (PA or 1,2-diacyl-sn-glycerol 3-phosphate) by esterifying an acyl-group to the sn-2 position of the glycerol backbone. PA is then transferred to the inner mitochondrial membrane to continue cardiolipin synthesis. Fourth, magnesium-dependent phosphatidate cytidylyltransferase catalyzes the conversion of PA into CDP-diacylglycerol. Fifth, CDP-diacylglycerol--glycerol-3-phosphate 3-phosphatidyltransferase synthesizes phosphatidylglycerophosphate (PGP). Sixth, phosphatidylglycerophosphatase and protein-tyrosine phosphatase dephosphorylates PGP to form phosphatidylglycerol (PG). Last, cardiolipin synthase catalyzes the synthesis of cardiolipin by transferring a phosphatidyl group from a second CDP-diacylglycerol to PG. It requires a divalent metal cation cofactor.

## Steps
1. NADH + Dihydroxyacetone phosphate + Hydrogen Ion => NAD + Glycerol 3-phosphate; enzyme: Glycerol-3-phosphate dehydrogenase [NAD(+)], cytoplasmic (GPD1)
2. Oleoyl-CoA + Glycerol 3-phosphate => Coenzyme A + LPA(18:1(9Z)/0:0); enzyme: Dihydroxyacetone phosphate acyltransferase (GNPAT)
3. Osbondoyl-CoA + LPA(18:1(9Z)/0:0) => Coenzyme A + PA(18:1(9Z)/22:5(4Z,7Z,10Z,13Z,16Z)); enzyme: 1-acyl-sn-glycerol-3-phosphate acyltransferase delta (AGPAT4)
4. Transport: PA(18:1(9Z)/22:5(4Z,7Z,10Z,13Z,16Z)) [Mitochondrial Outer Membrane] => PA(18:1(9Z)/22:5(4Z,7Z,10Z,13Z,16Z)) [Mitochondrial Inner Membrane]
5. Cytidine triphosphate + PA(18:1(9Z)/22:5(4Z,7Z,10Z,13Z,16Z)) => CDP-DG(18:1(9Z)/22:5(4Z,7Z,10Z,13Z,16Z)) + Pyrophosphate; enzyme: Phosphatidate cytidylyltransferase 2 (CDS2); EC 2.7.7.41
6. CDP-DG(18:1(9Z)/22:5(4Z,7Z,10Z,13Z,16Z)) + Glycerol 3-phosphate => Cytidine monophosphate + PGP(18:1(9Z)/22:5(4Z,7Z,10Z,13Z,16Z)); enzyme: CDP-diacylglycerol--glycerol-3-phosphate 3-phosphatidyltransferase, mitochondrial (PGS1); EC 2.7.8.5
7. Water + PGP(18:1(9Z)/22:5(4Z,7Z,10Z,13Z,16Z)) => PG(18:1(9Z)/22:5(4Z,7Z,10Z,13Z,16Z)) + Phosphate; enzyme: Protein tyrosine phosphatase, mitochondrial 1 (PTPMT1)
8. CDP-DG(22:6(4Z,7Z,10Z,13Z,16Z,19Z)/18:1(11Z)) + PG(18:1(9Z)/22:5(4Z,7Z,10Z,13Z,16Z)) => Cytidine monophosphate + CL(18:1(9Z)/22:5(4Z,7Z,10Z,13Z,16Z)/22:6(4Z,7Z,10Z,13Z,16Z,19Z)/18:1(11Z)); enzyme: CRLS1 protein (CRLS1)

## Linked pathways
Glycolysis via Dihydroxyacetone phosphate

## Proteins
Glycerol-3-phosphate dehydrogenase [NAD(+)], cytoplasmic (GPD1, Q5EA88); Phosphatidate cytidylyltransferase 2 (CDS2, A0JNC1); Dihydroxyacetone phosphate acyltransferase (GNPAT, A4IF87); CDP-diacylglycerol--glycerol-3-phosphate 3-phosphatidyltransferase, mitochondrial (PGS1, Q2KJ28); CRLS1 protein (CRLS1, A5PJS7); Protein tyrosine phosphatase, mitochondrial 1 (PTPMT1, Q2NKZ7); 1-acyl-sn-glycerol-3-phosphate acyltransferase delta (AGPAT4, Q5E9R2)

## Metabolites
CDP-DG(18:1(9Z)/22:5(4Z,7Z,10Z,13Z,16Z)); CDP-DG(22:6(4Z,7Z,10Z,13Z,16Z,19Z)/18:1(11Z)); CL(18:1(9Z)/22:5(4Z,7Z,10Z,13Z,16Z)/22:6(4Z,7Z,10Z,13Z,16Z,19Z)/18:1(11Z)); Coenzyme A; Cytidine monophosphate; Cytidine triphosphate; Dihydroxyacetone phosphate; Glycerol 3-phosphate; Hydrogen Ion; LPA(18:1(9Z)/0:0); NAD; NADH; Oleoyl-CoA; Osbondoyl-CoA; PA(18:1(9Z)/22:5(4Z,7Z,10Z,13Z,16Z)); PG(18:1(9Z)/22:5(4Z,7Z,10Z,13Z,16Z)); PGP(18:1(9Z)/22:5(4Z,7Z,10Z,13Z,16Z)); Phosphate; Pyrophosphate; Water